Ubiquinone and other terpenoid-quinone biosynthesis in Campylobacter jejuni jejuni M1
Subsystem of AGORA2 Campylobacter jejuni jejuni M1, a genome-scale metabolic model of Campylobacter jejuni jejuni M1, version 2.01. It holds 19 reactions and 9 genes.

reaction | equation | compartment | EC | gene rule | PMID
AMMQT8r: S-adenosylmethione:2-demthylmenaquinone methyltransferase (menaquinone 8) | 2-Demethylmenaquinone 8 + S-Adenosyl-L-methionine ⇌ S-Adenosyl-L-homocysteine + H+ + Menaquinone 8 | cytosol | - | 645464.3.307.peg | -
PHYQS: 2-heptaprenyl-1,4-naphthoquinone methyltransferase (EC 2.1.1.163) | S-Adenosyl-L-methionine + Demethylphylloquinone ⇌ S-Adenosyl-L-homocysteine + H+ + phylloquinone | cytosol | 2.1.1.- | 645464.7.peg.305 or 645464.7.peg.305 | -
CHDHR: Chorismate dehydratase | chorismate → 3-[(1-Carboxyvinyl)oxy]benzoate + H2O | cytosol | - | 645464.3.1257.peg | -
ADXFTSNT: Aminodeoxyfutalosine synthase | 3-[(1-Carboxyvinyl)oxy]benzoate + S-Adenosyl-L-methionine + H2O → 6-Amino-6-deoxyfutalosine + Bicarbonate + L-methionine | cytosol | - | 645464.3.1317.peg | -
ADXFTDA: Aminodeoxyfutalosine deaminase | 6-Amino-6-deoxyfutalosine + H2O → Futalosinate + Ammonium | cytosol | - | 645464.3.116.peg | -
FTHD: Futalosine hydrolase | Futalosinate + H2O → Dehypoxanthine futalosinate + Hypoxanthine | cytosol | - | 645464.3.116.peg | -
DXFTOR: Dehypoxanthine futalosine:S-adenosyl-L-methionine oxidoreductase (cyclizing) | S-Adenosyl-L-methionine + Dehypoxanthine futalosinate → Cyclic dehypoxanthine futalosine + 5-Deoxyadenosine + H+ + L-methionine | cytosol | - | 645464.3.442.peg | -
DH6NPHS: 1,4-dihydroxy-6-naphthoate synthase (predicted reaction) | Cyclic dehypoxanthine futalosine → 1,4-dihydroxy-6-naphthoate + D-Glyceraldehyde | cytosol | - | 645464.3.1605.peg | -
DH6NAOT4: 1,4-dihydroxy-6-naphthoate octaprenyltransferase (predicted reaction) | 1,4-dihydroxy-6-naphthoate + H+ + all-trans-Octaprenyl diphosphate → 2-Demethylmenaquinol 8 + CO2 + Diphosphate | cytosol | - | 645464.3.167.peg or 645464.3.516.peg | -
ADXFTNS: Aminodeoxyfutalosine nucleosidase | 6-Amino-6-deoxyfutalosine + H2O → Adenine + Dehypoxanthine futalosinate + H+ | cytosol | - | 645464.3.116.peg | -
CHRPL: Chorismate pyruvate lyase | chorismate → 4-hydroxybenzoate + Pyruvate | cytosol | 4.1.3.40 | - | -
HBZOPT: Hydroxybenzoate octaprenyltransferase | 4-hydroxybenzoate + all-trans-Octaprenyl diphosphate → 3-Octaprenyl-4-hydroxybenzoate + Diphosphate | cytosol | 2.5.1.39 | - | -
OPHBDC: Octaprenyl-hydroxybenzoate decarboxylase | 3-Octaprenyl-4-hydroxybenzoate + H+ → 2-Octaprenylphenol + CO2 | cytosol | 4.1.1.- | - | -
OPHHX3: 2-Octaprenylphenol hydroxylase (anaerobic) | 2-Octaprenylphenol + 2 ATP + 3 H2O + NAD+ → 2-Octaprenyl-6-hydroxyphenol + 2 ADP + 3 H+ + NADH + 2 phosphate | cytosol | - | - | -
OHPHM: 2-octaprenyl-6-hydroxyphenol methylase | 2-Octaprenyl-6-hydroxyphenol + S-Adenosyl-L-methionine → 2-Octaprenyl-6-methoxyphenol + S-Adenosyl-L-homocysteine + H+ | cytosol | 2.1.1.222, 2.1.1.64 | - | -
OMPHHX3: 2-octaprenyl-6-methoxyphenol hydroxylase (anaerobic) | 2-Octaprenyl-6-methoxyphenol + 2 ATP + 3 H2O + NAD+ → 2-Octaprenyl-6-methoxy-1,4-benzoquinol + 2 ADP + 3 H+ + NADH + 2 phosphate | cytosol | 1.14.13.- | - | -
OMBZLM: 2-Octaprenyl-6-methoxy-benzoquinol methylase | 2-Octaprenyl-6-methoxy-1,4-benzoquinol + S-Adenosyl-L-methionine → 2-Octaprenyl-3-methyl-6-methoxy- 1,4-benzoquinol + S-Adenosyl-L-homocysteine + H+ | cytosol | 2.1.1.201 | - | -
OMMBLHX3: 2-Octaprenyl-3-methyl-6-methoxy-1,4-benzoquinol hydroxylase (anaerobic) | 2-Octaprenyl-3-methyl-6-methoxy- 1,4-benzoquinol + 2 ATP + 3 H2O + NAD+ → 2-Octaprenyl-3-methyl-5-hydroxy-6-methoxy-1,4-benzoquinol + 2 ADP + 3 H+ + NADH + 2 phosphate | cytosol | 1.14.13.- | - | -
DMQMT: 3-Dimethylubiquinonol 3-methyltransferase | 2-Octaprenyl-3-methyl-5-hydroxy-6-methoxy-1,4-benzoquinol + S-Adenosyl-L-methionine → S-Adenosyl-L-homocysteine + H+ + Ubiquinol-8 | cytosol | 2.1.1.64 | - | -